AGORA2 Streptococcus agalactiae GB00900: Lysine metabolism
Organism: Streptococcus agalactiae GB00900
5 reactions and 4 genes.

reaction | equation | compartment | EC | gene rule | PMID
ACCOALYS2: Lysine biosynthesis AAA pathway 2/AcetylCoA to Lysine | N2-Acetyl-L-aminoadipyl-delta-phosphate + NADPH -> N2-Acetyl-L-aminoadipate semialdehyde + NADP+ + phosphate | cytosol | - | WP_000542446.1 or SAG0352_RS0103875 | -
CELYSOR: N2-(D-1-carboxylethyl)-L-lysine:NADP+ oxidoreductase (L-lysine-forming) | H2O + Lysopine + NADP+ <-> H+ + L-lysine + NADPH + Pyruvate | cytosol | - | SAG0352_RS0101555 or WP_001865901.1 | -
DHDPS: dihydrodipicolinate synthase | L-Aspartate 4-semialdehyde + Pyruvate -> 2,3-Dihydrodipicolinate + 2 H2O + H+ | cytosol | 4.3.3.7 | - | -
DHDPRy: dihydrodipicolinate reductase (NADPH) | 2,3-Dihydrodipicolinate + H+ + NADPH -> NADP+ + 2,3,4,5-Tetrahydrodipicolinate | cytosol | 1.3.1.26 | - | -
L2A6OD2s: 2,3,4,5-Tetrahydrodipicolinate conversion to L-2-Amino-6-oxopimelate (spontaneous) | H2O + H+ + 2,3,4,5-Tetrahydrodipicolinate -> L-2-Amino-6-oxopimelate | cytosol | - | - | -

Genes: WP_000542446.1, SAG0352_RS0103875, SAG0352_RS0101555, WP_001865901.1